One subsystem of EMBL GEMs Bifidobacterium dentium JCM 1195 DSM 20436, a genome-scale metabolic model of Bifidobacterium dentium JCM 1195 DSM 20436: 3 reactions and 2 genes.
The model file names no subsystems; reactions are grouped by the subsystem or pathway that their identifiers have in BiGG, VMH, KEGG or MetaCyc, so a group may be only a fragment of its pathway.

1. Starch hydrolysis by alpha-1,4-amylase and alpha-1,6 pullulanase
   499 H2O + Starch n=1200 repeat units (300 repeat units amylose, 900 repeat units amylopectin, corresponds to potatoe starch) → 100 D-Glucose + 100 Maltose + 300 Maltotriose  (extracellular space)
   Genes: BBDE_RS09410 [WP_003838684_1] and pulA [WP_003840341_1]

2. Amylose hydrolysis by alpha-1,4-amylase
   199 H2O + Amylose (n=300 repeat units, alpha-1,4-glc) → 100 D-Glucose + 100 Maltose  (extracellular space)
   Genes: BBDE_RS09410 [WP_003838684_1]

3. Pullulane hydrolysis by alpha-1,6 pullulanase and ?
   399 H2O + Pullulan (n=1200 repeat units, alpha-1,4 and alph-1,6 bounds) → 400 Maltotriose  (extracellular space)
   Genes: pulA [WP_003840341_1]

Subsystem: Starch metabolism